One subsystem of 35703.153 (emmamglass/ProbioticsAndWomensHealth), a genome-scale metabolic model of Citrobacter amalonaticus: 14 reactions and 11 genes.
The model file names no subsystems; reactions are grouped by the subsystem or pathway that their identifiers have in BiGG, VMH, KEGG or MetaCyc, so a group may be only a fragment of its pathway.
Gene identifiers with a prefix, such as caf:AL524_13890, appear to be sequence matches in KEGG and can belong to other species.

1. Cdp-Me Kinase, EC 2.7.1.148
   4--cytidine5-diphospho-2-C-methyl-D-erythritol + ATP <=> 2-phospho-4--cytidine5-diphospho-2-C-methyl-D-erythritol + ADP + H+  (cytosol)
   Genes: caf:AL524_13890

2. 1-Deoxy-D-xylulose-5-phosphate isomeroreductase, EC 1.1.1.267
   2-C-methyl-D-erythritol4-phosphate + NADP <=> NADPH + H+ + 1-deoxy-D-xylulose5-phosphate  (cytosol)
   Genes: caf:AL524_21600

3. 2-C-methyl-D-erythritol 2,4-cyclodiphosphate synthase, EC 4.6.1.12
   2-C-methyl-D-erythritol2-4-cyclodiphosphate + CMP => 2-phospho-4--cytidine5-diphospho-2-C-methyl-D-erythritol  (cytosol)
   Genes: caf:AL524_08040

4. (E)-4-hydroxy-3-methylbut-2-en-1-yl-diphosphate:oxidized ferredoxin, EC 1.17.7.1
   2 H+ + 2-C-methyl-D-erythritol2-4-cyclodiphosphate + 2 Reducedferredoxin <=> H2O + 1-Hydroxy-2-methyl-2-butenyl 4-diphosphate + 2 Oxidizedferredoxin  (cytosol)
   Genes: cama:F384_13830

5. (E)-4-hydroxy-3-methylbut-2-en-1-yl diphosphate reductase, EC 1.17.1.2
   NADH + 1-Hydroxy-2-methyl-2-butenyl 4-diphosphate + H+ => NAD + DMAPP + H2O  (cytosol)
   Genes: sth:STH1670 or caf:AL524_22390

6. (2E,6E)-farnesyl diphosphate synthetase, EC 2.5.1.1
   Isopentenyldiphosphate + DMAPP => PPi + H+ + Geranyldiphosphate  (cytosol)
   Genes: caf:AL524_20820

7. (2E,6E)-farnesyl diphosphate synthase, EC 2.5.1.10
   Geranyldiphosphate + Isopentenyldiphosphate => Farnesyldiphosphate + PPi + H+  (cytosol)
   Genes: caf:AL524_20820

8. (2E,6E)-Farnesyl-Diphosphate:Isopentenyl-Diphosphate Farnesyltranstransferase (Adding 5 Isopentenyl Units), EC 2.5.1.90
   5 Isopentenyldiphosphate + Farnesyldiphosphate => Farnesylfarnesylgeraniol + 5 PPi + 5 H+  (cytosol)
   Genes: caf:AL524_23945

9. Isopentenylpyrophosphate Isomerase, EC 5.3.3.2
   Isopentenyldiphosphate <=> DMAPP  (cytosol)
   Genes: caf:AL524_07090 or fmr:Fuma_04616

10. (E)-4-hydroxy-3-methylbut-2-en-1-yl diphosphate reductase, EC 1.17.1.2
   NADPH + H+ + 1-Hydroxy-2-methyl-2-butenyl 4-diphosphate => Isopentenyldiphosphate + H2O + NADP  (cytosol)
   Genes: sth:STH1670 or caf:AL524_22390

11. Di-Trans,Poly-Cis-Decaprenyl-Diphosphate:Isopentenyl-Diphosphate, EC 2.5.1.31
   trans,trans,cis-Geranylgeranyl diphosphate + 7 Isopentenyldiphosphate => 7 PPi + 7 H+ + Bactoprenyl diphosphate  (cytosol)
   Genes: caf:AL524_21595

12. Isopentenyl Phosphate Kinase, EC 2.7.4.-, 2.7.4.26
   Isopentenyl phosphate + ATP + H+ <=> ADP + Isopentenyldiphosphate  (cytosol)

13. (R)-Mevalonate:NADP+ oxidoreductase (CoA acylating), EC 1.1.1.34
   Mevalonic acid + 2 NADP + CoA <=> 2 NADPH + 2 H+ + HMG-CoA  (cytosol)

14. ATP:(R)-mevalonate 5-phosphotransferase, EC 2.7.1.36
   ATP + Mevalonic acid <=> 5-phosphomevalonate + ADP + H+  (cytosol)

Genes: sth:STH1670, caf:AL524_22390, caf:AL524_20820, caf:AL524_23945, caf:AL524_13890, caf:AL524_07090, fmr:Fuma_04616, caf:AL524_21600, caf:AL524_21595, caf:AL524_08040, cama:F384_13830

Subsystem: Terpenoid backbone biosynthesis